Propanoate metabolism in Streptococcus agalactiae CCUG 29376
Subsystem of AGORA2 Streptococcus agalactiae CCUG 29376, a genome-scale metabolic model of Streptococcus agalactiae CCUG 29376, version 2.01. It holds 10 reactions and 18 genes.

1. 2-Hydroxybutyrate:NAD+ Oxidoreductase, EC 1.1.1.27
   2-Hydroxybutyrate + Nicotinamide adenine dinucleotide <-> 2-Oxobutanoate + proton + Nicotinamide adenine dinucleotide - reduced  (cytosol)
   Genes: SAG0055_RS114585 or SAG0055_RS119070 or QOR44_RS04470 or WP_000197055.1
   Rhea 36374; KEGG R01000; MetaNetX MNXR94796

2. 2-Oxobutanoate formate lyase, EC 2.3.1.54
   2-Oxobutanoate + Coenzyme A -> Formate + Propanoyl-CoA  (cytosol)
   Genes: SAG0055_RS113820 or SAG0055_RS119920
   MetaNetX MNXR3938

3. Propanoyl-CoA:acetyl-CoA C-acyltransferase
   choloyl-CoA(4-) + Propanoyl-CoA <-> 3alpha,7alpha,12alpha-trihydroxy-24-oxo-5beta-cholestan-26-oyl-CoA(4-) + Coenzyme A  (cytosol)
   Genes: WP_000136503.1

4. Phosphate acetyltransferase, EC 2.3.1.8
   hydrogenphosphate + Propanoyl-CoA -> Coenzyme A + Propanoyl phosphate  (cytosol)
   Genes: SAG0055_RS118365 or WP_032455489.1
   MetaNetX MNXR4501

5. Propionate kinase, EC 2.7.2.1
   ADP + Propanoyl phosphate <-> ATP + Propionate  (cytosol)
   Genes: SAG0055_RS112150 or WP_000047534.1
   MetaNetX MNXR4375

6. S 2 Methyl 3 oxopropanoyl CoA pyruvate carboxyltransferase
   (S)-methylmalonyl-CoA(5-) + Pyruvate <-> Oxaloacetate + Propanoyl-CoA  (cytosol)
   Genes: WP_001016473.1 or SAG0055_RS118155
   MetaNetX MNXR84576

7. Malonyl CoA pyruvate carboxytransferase
   Malonyl-CoA + Pyruvate <-> Acetyl-CoA + Oxaloacetate  (cytosol)
   Genes: WP_001016473.1 or SAG0055_RS118155
   MetaNetX MNXR14578

8. Acetoacetyl Coenzyme A:Acetate Coa-Transferase, EC 6.2.1.16
   Acetoacetate + ATP + Coenzyme A -> Acetoacetyl-CoA + AMP + Diphosphate  (cytosol)
   Genes: (SAG0055_RS116720 or WP_000894038.1) and unknown gene
   Rhea 16120; KEGG R01357; MetaNetX MNXR95136

9. ATP:branched-chain-fatty-acid 1-phosphotransferase
   ATP + proton + Isobutyrate, 2-Methylpropanoate <-> 2-Methylpropanoyl phosphate + ADP  (cytosol)
   Genes: QOR44_RS01920

10. 3-Oxopropanoate:NADP+ oxidoreductase (decarboxylating, CoA-acetylating)
   Coenzyme A + 3-oxopropanoate + Nicotinamide adenine dinucleotide phosphate <-> proton + Malonyl-CoA + Nicotinamide adenine dinucleotide phosphate - reduced  (cytosol)
   Genes: WP_000542450.1 or SAG0055_RS118185
   MetaNetX MNXR8994